Biotin metabolism in Homo sapiens
Subsystem of MCF7_ecModel (SysBioChalmers/EnzymeConstrained_humanModels), a genome-scale metabolic model of Homo sapiens. It holds 8 reactions and 3 genes.

- biocytin + H2O + 0.000724638 prot_P43251 => biotin + lysine in the extracellular. (No1), encoded by BTD.
- m00185c + lysine => apoC-lys + H2O in the cytosol. HMR_7669, no gene assigned.
- apoC-lys [cytosol] + biotinyl-5-AMP [cytosol] + 0.163399 prot_P50747 [extracellular] => AMP [cytosol] + apoC-lys [cytosol]. (No1), encoded by HLCS.
- apoC-lys + H2O => m00185c + biocytin in the cytosol. HMR_7671 (EC 3.4.-.-), no gene assigned.
- biocytin [cytosol] + H2O [cytosol] + 0.000724638 prot_P43251 [extracellular] => biotin [cytosol] + lysine [cytosol]. (No1), encoded by BTD.
- ATP [cytosol] + biotin [cytosol] + 6.17284e-10 prot_P50747 [extracellular] => biotinyl-5-AMP [cytosol] + PPi [cytosol]. (No1), encoded by HLCS.
- apoC-lys [cytosol] + ATP [cytosol] + HCO3- [cytosol] + 0.00179211 prot_O00763 [extracellular] => ADP [cytosol] + carboxybiotin-carboxyl-carrier [cytosol] + Pi [cytosol]. (No1), encoded by ACACB.
- acetyl-CoA [cytosol] + carboxybiotin-carboxyl-carrier [cytosol] + H+ [cytosol] + 2.35405e-05 prot_O00763 [extracellular] => apoC-lys [cytosol] + malonyl-CoA [cytosol]. (No1), encoded by ACACB.

Genes: BTD, HLCS, ACACB